Cardiolipin Biosynthesis CL(i-14:0/16:0/i-21:0/i-22:0) (SMP0315821)

Organism: Mus musculus
Category: Metabolite Pathway / Metabolic

Description
Cardiolipin (CL) is an important component of the inner mitochondrial membrane where it constitutes about 20% of the total lipid composition. It is essential for the optimal function of numerous enzymes that are involved in mitochondrial energy metabolism (Wikipedia). Cardiolipin biosynthesis occurs mainly in the mitochondria, but there also exists an alternative synthesis route for CDP-diacylglycerol that takes place in the endoplasmic reticulum. This second route may supplement this pathway. All membrane-localized enzymes are coloured dark green in the image. First, dihydroxyacetone phosphate (or glycerone phosphate) from glycolysis is used by the cytosolic enzyme glycerol-3-phosphate dehydrogenase [NAD(+)] to synthesize sn-glycerol 3-phosphate. Second, the mitochondrial outer membrane enzyme glycerol-3-phosphate acyltransferase esterifies an acyl-group to the sn-1 position of sn-glycerol 3-phosphate to form 1-acyl-sn-glycerol 3-phosphate (lysophosphatidic acid or LPA). Third, the enzyme 1-acyl-sn-glycerol-3-phosphate acyltransferase converts LPA into phosphatidic acid (PA or 1,2-diacyl-sn-glycerol 3-phosphate) by esterifying an acyl-group to the sn-2 position of the glycerol backbone. PA is then transferred to the inner mitochondrial membrane to continue cardiolipin synthesis. Fourth, magnesium-dependent phosphatidate cytidylyltransferase catalyzes the conversion of PA into CDP-diacylglycerol. Fifth, CDP-diacylglycerol--glycerol-3-phosphate 3-phosphatidyltransferase synthesizes phosphatidylglycerophosphate (PGP). Sixth, phosphatidylglycerophosphatase and protein-tyrosine phosphatase dephosphorylates PGP to form phosphatidylglycerol (PG). Last, cardiolipin synthase catalyzes the synthesis of cardiolipin by transferring a phosphatidyl group from a second CDP-diacylglycerol to PG. It requires a divalent metal cation cofactor.

Reactions among these elements
1. Dihydroxyacetone phosphate + NADH => Glycerol 3-phosphate + NAD; catalysed by Glycerol-3-phosphate dehydrogenase [NAD(+)], cytoplasmic (Gpd1)
2. Isotetradecanoyl-CoA + Glycerol 3-phosphate => Coenzyme A + LysoPA(i-14:0/0:0); catalysed by Glycerol-3-phosphate acyltransferase

Proteins
Glycerol-3-phosphate dehydrogenase [NAD(+)], cytoplasmic (Gpd1, P13707); Glycerol-3-phosphate dehydrogenase [NAD(+)], cytoplasmic (Gpd1, Q5DTS5); 1-Acyl-sn-glycerol-3-phosphate acyltransferase epsilon (Agpat5, Q9D1E8); 1-acyl-sn-glycerol-3-phosphate acyltransferase epsilon (Agpat5, Q8CGN6); Phosphatidate cytidylyltransferase 2 (Cds2, Q99L43); Phosphatidate cytidylyltransferase 2 (Cds2, Q6NSU1); CDP-diacylglycerol--glycerol-3-phosphate 3-phosphatidyltransferase, mitochondrial (Pgs1, Q8BHF7); CDP-diacylglycerol--glycerol-3-phosphate 3-phosphatidyltransferase, mitochondrial (Pgs1, Q8R4R7); Phosphatidylglycerophosphatase and protein-tyrosine phosphatase 1 (Ptpmt1, Q66GT5); Phosphatidylglycerophosphatase and protein-tyrosine phosphatase 1 (Ptpmt1, Q9D622); Glycerol-3-phosphate acyltransferase; Cardiolipin synthase

Genes in the diagram
Gpam, Crls1

Metabolites
CDP-DG(i-21:0/i-22:0); Coenzyme A; Cytidine monophosphate; Cytidine triphosphate; Dihydroxyacetone phosphate; Glycerol 3-phosphate; Hydrogen Ion; Isotetradecanoyl-CoA; LysoPA(i-14:0/0:0); NAD; NADH; PG(16:0/16:0); Phosphate; Pyrophosphate; Water

References
PMID 3027100, PMID 3755721, PMID 3015943, PMID 1721057, PMID 16682971, PMID 16141072